EMBL GEMs Reyranella massiliensis 521: Valine, leucine and isoleucine degradation
Organism: Reyranella massiliensis 521
7 reactions and 7 genes.
The model file names no subsystems; reactions are grouped by the subsystem or pathway that their identifiers have in BiGG, VMH, KEGG or MetaCyc, so a group may be only a fragment of its pathway.

- H2O + 2-Methylprop-2-enoyl-CoA -> (S)-3-Hydroxyisobutyryl-CoA in the cytosol. 3-hydroxyacyl-CoA dehydratase (3-hydroxyisobutyryl-CoA) (mitochondria) (EC 4.2.1.17), no gene assigned.
- H2O + Trans-2-Methylbut-2-enoyl-CoA <-> (S)-3-Hydroxy-2-methylbutyryl-CoA in the cytosol. 2 Methylprop 2 enoyl CoA  2 Methylbut 2 enoyl CoA (EC 4.2.1.17), encoded by WP_020694866.1 or WP_020697050.1.
- NAD+ + (S)-3-Hydroxy-2-methylbutyryl-CoA <-> H+ + NADH + 2-Methyl-3-acetoacetyl-CoA in the cytosol. 3 hydroxyacyl CoA dehydrogenase  2 Methylacetoacetyl CoA (EC 1.1.1.35), no gene assigned.
- CoA + 2-Methyl-3-acetoacetyl-CoA -> Acetyl-CoA + Propanoyl-CoA in the cytosol. 2-Methylacetyl-CoA thiolase (EC 2.3.1.9), encoded by WP_020698481.1.
- 4-Methyl-2-oxopentanoate + CoA + NAD+ -> CO2 + NADH + Isovaleryl-CoA in the cytosol. 2-oxoisovalerate dehydrogenase (acylating; 4-methyl-2-oxopentaoate) (EC 1.2.1.25), encoded by WP_020694126.1 and WP_020694127.1 and WP_020694128.1 and WP_043283526.1.
- 3-Methyl-2-oxobutanoate + CoA + NAD+ -> CO2 + NADH + Isobutyryl-CoA in the cytosol. 2-oxoisovalerate dehydrogenase (acylating; 3-methyl-2-oxobutanoate) (EC 1.2.1.25), encoded by WP_020694126.1 and WP_020694127.1 and WP_020694128.1 and WP_043283526.1.
- (S)-3-Methyl-2-oxopentanoate + CoA + NAD+ -> CO2 + NADH + 2-Methylbutanoyl-CoA in the cytosol. 2-oxoisovalerate dehydrogenase (acylating; 3-methyl-2-oxopentanoate) (EC 1.2.1.25), encoded by WP_020694126.1 and WP_020694127.1 and WP_020694128.1 and WP_043283526.1.